Lactobacillus taiwanensis strain 114e (Tjmoutinho/Lactobacillus): Nicotinate and nicotinamide metabolism
Organism: Lactobacillus taiwanensis
8 reactions and 7 genes.
The model file names no subsystems; reactions are grouped by the subsystem or pathway that their identifiers have in BiGG, VMH, KEGG or MetaCyc, so a group may be only a fragment of its pathway.

1. Nicotinamide amidohydrolase, EC 3.5.1.19, 3.5.1.4
   H2O + Nicotinamide -> NH3 + Niacin  (cytosol)
   Genes: 508451_._14_._peg_._1045

2. Nicotinate D-ribonucleotide:diphosphate phosphoribosyltransferase, EC 2.4.2.11
   PPi + Nicotinate ribonucleotide <-> PRPP + Niacin  (cytosol)
   Genes: 508451_._14_._peg_._1833

3. Nicotinate-nucleotide:pyrophosphate phosphoribosyltransferase (carboxylating), EC 2.4.2.19
   H+ + PRPP + Quinolinate -> CO2 + PPi + Nicotinate ribonucleotide  (cytosol)
   Genes: 508451_._14_._peg_._181

4. ATP:nicotinamide-nucleotide adenylyltransferase, EC 2.7.7.1, 2.7.7.18
   ATP + Nicotinate ribonucleotide <-> PPi + Deamido-NAD  (cytosol)
   Genes: 508451_._14_._peg_._580 or 508451_._14_._peg_._580

5. deamido-NAD+:ammonia ligase (AMP-forming), EC 6.3.1.5, 6.3.5.1
   ATP + NH3 + Deamido-NAD -> NAD + PPi + AMP + 2 H+  (cytosol)
   Genes: 508451_._14_._peg_._1834

6. ATP:N-ribosylnicotinamide 5'-phosphotransferase, EC 2.7.1.22
   ATP + N-Ribosylnicotinamide <-> ADP + H+ + Nicotinamide ribonucleotide  (cytosol)
   Genes: 508451_._14_._peg_._948

7. ATP:nicotinamide-nucleotide adenylyltransferase, EC 2.7.7.1, 2.7.7.18
   ATP + Nicotinamide ribonucleotide <-> NAD + PPi  (cytosol)
   Genes: 508451_._14_._peg_._580

8. ATP:NAD+ 2'-phosphotransferase, EC 2.7.1.23
   ATP + NAD <-> NADP + ADP + H+  (cytosol)
   Genes: 508451_._14_._peg_._631